One subsystem of AGORA2 Staphylococcus aureus subsp aureus CIG1114, a genome-scale metabolic model of Staphylococcus aureus subsp aureus CIG1114, version 2.01: 11 reactions and 11 genes.

reaction | equation | compartment | EC | gene rule | PMID
adenylsuccinate lyase | N6-(1,2-Dicarboxyethyl)-AMP <=> AMP + Fumarate | cytosol | 4.3.2.2 | DH34_RS16680 | -
adenylosuccinate lyase | (S)-2-[5-Amino-1-(5-phospho-D-ribosyl)imidazole-4-carboxamido]succinate <=> 5-Amino-1-(5-Phospho-D-ribosyl)imidazole-4-carboxamide + Fumarate | cytosol | 4.3.2.2 | DH34_RS16680 | -
Phosphoribosylaminoimidazolecarboxamide Formyltransferase | 10-Formyltetrahydrofolate + 5-Amino-1-(5-Phospho-D-ribosyl)imidazole-4-carboxamide <=> 5-Formamido-1-(5-phospho-D-ribosyl)imidazole-4-carboxamide + 5,6,7,8-Tetrahydrofolate | cytosol | 2.1.2.3 | 931433.3.1560_12.peg | -
IMP Cyclohydrolase | H2O + IMP <=> 5-Formamido-1-(5-phospho-D-ribosyl)imidazole-4-carboxamide | cytosol | 2.1.2.3, 3.5.4.10 | 931433.3.1560_12.peg | -
Glutamine Phosphoribosyldiphosphate Amidotransferase | L-glutamine + H2O + 5-Phospho-alpha-D-ribose 1-diphosphate => L-glutamate + Diphosphate + 5-Phospho-beta-D-ribosylamine | cytosol | 2.4.2.14 | 931433.3.1557.peg | -
phosphoribosylglycinamide synthetase | ATP + Glycine + 5-Phospho-beta-D-ribosylamine => ADP + N1-(5-Phospho-D-ribosyl)glycinamide + H+ + phosphate | cytosol | 6.3.4.13 | 931433.3.1561.peg | -
phosphoribosylglycinamide formyltransferase, irreversible | 10-Formyltetrahydrofolate + N1-(5-Phospho-D-ribosyl)glycinamide => N2-Formyl-N1-(5-phospho-D-ribosyl)glycinamide + H+ + 5,6,7,8-Tetrahydrofolate | cytosol | 2.1.2.2 | 931433.3.1559_3.peg | -
Phosphoribosylformylglycinamidine Synthase | ATP + N2-Formyl-N1-(5-phospho-D-ribosyl)glycinamide + L-glutamine + H2O => ADP + 2-(Formamido)-N1-(5-phospho-D-ribosyl)acetamidine + L-glutamate + H+ + phosphate | cytosol | 6.3.5.3 | 931433.3.1554_7.peg or 931433.3.1555_6.peg or 931433.3.1556_5.peg | -
phosphoribosylaminoimidazole synthase | ATP + 2-(Formamido)-N1-(5-phospho-D-ribosyl)acetamidine => ADP + 5-amino-1-(5-phospho-D-ribosyl)imidazole + 2 H+ + phosphate | cytosol | 6.3.3.1 | 931433.3.1558_8.peg | -
Phosphoribosylaminoimidazole carboxylase | 5-amino-1-(5-phospho-D-ribosyl)imidazole + ATP + Bicarbonate => 5-amino-1-(5-phospho-D-ribosyl)imidazole-4-carboxylate + ADP + H+ + phosphate | cytosol | 4.1.1.21 | 931433.3.1552_9.peg | -
phosphoribosylaminoimidazolesuccinocarboxamide synthase | 5-amino-1-(5-phospho-D-ribosyl)imidazole-4-carboxylate + L-aspartate + ATP => (S)-2-[5-Amino-1-(5-phospho-D-ribosyl)imidazole-4-carboxamido]succinate + ADP + H+ + phosphate | cytosol | 6.3.2.6 | 931433.3.1553_10.peg | -

Subsystem: Purine synthesis